A KEGG organism pathway
Organism: Paraburkholderia sp. 22B1P (Prokaryotes > Bacteria > Betaproteobacteria > Paraburkholderia)
Projected from a reference pathway through KEGG orthologs, so not all of it need apply to this organism.
Only part of this genome's gene assignments is listed here. (part 5 of 10)

## Reaction sequence 74 (genes listed for only part of it)
3. UDP-3-O-(3-hydroxytetradecanoyl)-D-glucosamine <=> UDP-2,3-bis(3-hydroxytetradecanoyl)glucosamine. UDP-3-O-(3-hydroxytetradecanoyl)-D-glucosamine + (3R)-3-Hydroxytetradecanoyl-[acyl-carrier protein] <=> UDP-2,3-bis(3-hydroxytetradecanoyl)glucosamine + Acyl-carrier protein (R04550, EC 2.3.1.191). Catalysed by UDP-3-O-[3-hydroxymyristoyl] glucosamine N-acyltransferase: lpxD (PBP221_12770).
4. UDP-2,3-bis(3-hydroxytetradecanoyl)glucosamine <=> Lipid X. UDP-2,3-bis(3-hydroxytetradecanoyl)glucosamine + H2O <=> UMP + Lipid X (R04549, EC 3.6.1.54). Catalysed by UDP-2,3-diacylglucosamine hydrolase: PBP221_12100.
5. UDP-2,3-bis(3-hydroxytetradecanoyl)glucosamine + Lipid X <=> Lipid A disaccharide. UDP-2,3-bis(3-hydroxytetradecanoyl)glucosamine + Lipid X <=> UDP + Lipid A disaccharide (R04606, EC 2.4.1.182). Catalysed by lipid-A-disaccharide synthase: lpxB (PBP221_12800).
6. Lipid A disaccharide <=> 2,3,2'3'-Tetrakis(3-hydroxytetradecanoyl)-D-glucosaminyl-1,6-beta-D-glucosamine 1,4'-bisphosphate. ATP + Lipid A disaccharide <=> ADP + 2,3,2'3'-Tetrakis(3-hydroxytetradecanoyl)-D-glucosaminyl-1,6-beta-D-glucosamine 1,4'-bisphosphate (R04657, EC 2.7.1.130). Catalysed by tetraacyldisaccharide 4'-kinase: lpxK (PBP221_05650).
7. 2,3,2'3'-Tetrakis(3-hydroxytetradecanoyl)-D-glucosaminyl-1,6-beta-D-glucosamine 1,4'-bisphosphate <=> 3-Deoxy-D-manno-octulosonyl-lipid IV(A). 2,3,2'3'-Tetrakis(3-hydroxytetradecanoyl)-D-glucosaminyl-1,6-beta-D-glucosamine 1,4'-bisphosphate + CMP-3-deoxy-D-manno-octulosonate <=> 3-Deoxy-D-manno-octulosonyl-lipid IV(A) + CMP (R04658, EC 2.4.99.12). Catalysed by 3-deoxy-D-manno-octulosonic-acid transferase: waaA (PBP221_24820).
8. 3-Deoxy-D-manno-octulosonyl-lipid IV(A) <=> KDO2-lipid IVA. 3-Deoxy-D-manno-octulosonyl-lipid IV(A) + CMP-3-deoxy-D-manno-octulosonate <=> KDO2-lipid IVA + CMP (R05074, EC 2.4.99.13). Catalysed by 3-deoxy-D-manno-octulosonic-acid transferase: waaA.
9. KDO2-lipid IVA <=> Lauroyl-KDO2-lipid IV(A). Dodecanoyl-[acyl-carrier protein] + KDO2-lipid IVA <=> Lauroyl-KDO2-lipid IV(A) + Acyl-carrier protein (R05146, EC 2.3.1.241). Catalysed by Kdo2-lipid IVA lauroyltransferase/acyltransferase: PBP221_00710, PBP221_36950.
10. Lauroyl-KDO2-lipid IV(A) <=> KDO2-lipid A. Reaction R05075.

## Reaction sequence 75 (genes listed for only part of it)
1. L-Aspartate <=> 4-Phospho-L-aspartate. Reaction R00480 (PBP221_12180), as in step 1 of reaction sequence 10.
2. 4-Phospho-L-aspartate <=> L-Aspartate 4-semialdehyde. Reaction R02291 (asd), as in step 2 of reaction sequence 10.
3. L-Aspartate 4-semialdehyde <=> L-Homoserine. Reaction R01773 (PBP221_18330), as in step 3 of reaction sequence 27. Alternatively: Reaction R01775 (PBP221_18330), as in step 3 of reaction sequence 27.
4. L-Homoserine <=> O-Succinyl-L-homoserine. Succinyl-CoA + L-Homoserine <=> CoA + O-Succinyl-L-homoserine (R01777, EC 2.3.1.46). Catalysed by homoserine O-acetyltransferase/O-succinyltransferase: PBP221_00550, PBP221_33490.
5. O-Succinyl-L-homoserine <=> L-Cystathionine. Reaction R03260.
6. From the product of step 3: L-Homoserine <=> O-Phospho-L-homoserine. Reaction R01771 (PBP221_36340), as in step 4 of reaction sequence 27.
7. O-Phospho-L-homoserine <=> L-Cystathionine. Reaction R13363.
8. L-Cystathionine <=> L-Homocysteine. L-Cystathionine + H2O <=> L-Homocysteine + Ammonia + Pyruvate (R01286, EC 4.4.1.13). Catalysed by cysteine-S-conjugate beta-lyase: PBP221_17850.
9. L-Homocysteine <=> L-Methionine. 5-Methyltetrahydrofolate + L-Homocysteine <=> Tetrahydrofolate + L-Methionine (R00946, EC 2.1.1.13). Catalysed by 5-methyltetrahydrofolate--homocysteine methyltransferase: metH (PBP221_02250), PBP221_02260. Alternatively: 5-Methyltetrahydropteroyltri-L-glutamate + L-Homocysteine <=> Tetrahydropteroyltri-L-glutamate + L-Methionine (R04405, EC 2.1.1.14). Catalysed by 5-methyltetrahydropteroyltriglutamate--homocysteine methyltransferase: metE (PBP221_45250).

## Reaction sequence 76 (genes listed for only part of it)
1. Acetyl-CoA <=> Pyruvate. Reaction R01196 or R10866.
2. Pyruvate <=> Phosphoenolpyruvate. ATP + Pyruvate + H2O <=> AMP + Phosphoenolpyruvate + Orthophosphate (R00199, EC 2.7.9.2). Catalysed by pyruvate, water dikinase: ppsA (PBP221_12840).
3. Phosphoenolpyruvate <=> Oxaloacetate. Orthophosphate + Oxaloacetate <=> H2O + Phosphoenolpyruvate + CO2 (R00345, EC 4.1.1.31). Catalysed by phosphoenolpyruvate carboxylase: ppc (PBP221_23990).
4. Oxaloacetate <=> (S)-Malate. Reaction R00342 (PBP221_35770), as in step 10 of reaction sequence 3.
5. (S)-Malate <=> Fumarate. Reaction R01082 (PBP221_21710, fumC), as in step 9 of reaction sequence 3.
6. Fumarate <=> Succinate. Reaction R02164 (sdhA, PBP221_35820, PBP221_79370, sdhC, sdhD), as in step 8 of reaction sequence 3.
7. Succinate <=> Succinyl-CoA. Reaction R00405 (sucD, sucC), as in step 7 of reaction sequence 3.
8. Succinyl-CoA <=> 2-Oxoglutarate. Reaction R01197.
9. 2-Oxoglutarate <=> Isocitrate. Reaction R00267 (icd, PBP221_45450), as in step 3 of reaction sequence 3.
10. Isocitrate <=> cis-Aconitate. Reaction R01900 (acnB, acnA), as in step 2 of reaction sequence 3.
11. cis-Aconitate <=> Citrate. Reaction R01325 (acnB, acnA), as in step 2 of reaction sequence 3.
12. Citrate <=> (3S)-Citryl-CoA. Reaction R01322.
13. (3S)-Citryl-CoA <=> Oxaloacetate + Acetyl-CoA. Reaction R00354.

## Reaction sequence 77 (genes listed for only part of it)
1. Malonyl-[acyl-carrier protein] <=> Malonyl-[acp] methyl ester. S-Adenosyl-L-methionine + Malonyl-[acyl-carrier protein] <=> S-Adenosyl-L-homocysteine + Malonyl-[acp] methyl ester (R09543, EC 2.1.1.197). Catalysed by malonyl-CoA O-methyltransferase: PBP221_02870.
2. Malonyl-[acp] methyl ester <=> 3-Ketoglutaryl-[acp] methyl ester. Malonyl-[acp] methyl ester + Malonyl-[acyl-carrier protein] <=> 3-Ketoglutaryl-[acp] methyl ester + CO2 + Acyl-carrier protein (R10115, EC 2.3.1.179, 2.3.1.41). Catalysed by 3-oxoacyl-[acyl-carrier-protein] synthase I: PBP221_07550, PBP221_07590; 3-oxoacyl-[acyl-carrier-protein] synthase II: PBP221_07580, fabF.
3. 3-Ketoglutaryl-[acp] methyl ester <=> 3-Hydroxyglutaryl-[acp] methyl ester. 3-Ketoglutaryl-[acp] methyl ester + NADPH + H+ <=> 3-Hydroxyglutaryl-[acp] methyl ester + NADP+ (R10116, EC 1.1.1.100). Catalysed by 3-oxoacyl-[acyl-carrier protein] reductase: PBP221_03560, PBP221_05730, PBP221_07570, fabG, PBP221_15200, PBP221_19680, PBP221_22840, PBP221_23910, PBP221_46320, PBP221_48460, PBP221_57850, PBP221_59020, PBP221_64140, PBP221_64930, PBP221_69040, PBP221_79000, PBP221_82890, PBP221_86110.
4. 3-Hydroxyglutaryl-[acp] methyl ester <=> Enoylglutaryl-[acp] methyl ester. 3-Hydroxyglutaryl-[acp] methyl ester <=> Enoylglutaryl-[acp] methyl ester + H2O (R10117, EC 4.2.1.59). Catalysed by 3-hydroxyacyl-[acyl-carrier-protein] dehydratase: fabZ.
5. Enoylglutaryl-[acp] methyl ester <=> Glutaryl-[acp] methyl ester. Enoylglutaryl-[acp] methyl ester + NADPH + H+ <=> Glutaryl-[acp] methyl ester + NADP+ (R10118, EC 1.3.1.10). Catalysed by enoyl-[acyl-carrier protein] reductase I: fabI.
6. Glutaryl-[acp] methyl ester <=> 3-Ketopimeloyl-[acp] methyl ester. Glutaryl-[acp] methyl ester + Malonyl-[acyl-carrier protein] <=> 3-Ketopimeloyl-[acp] methyl ester + CO2 + Acyl-carrier protein (R10119, EC 2.3.1.179, 2.3.1.41). Catalysed by 3-oxoacyl-[acyl-carrier-protein] synthase I: PBP221_07550, PBP221_07590; 3-oxoacyl-[acyl-carrier-protein] synthase II: PBP221_07580, fabF.
7. 3-Ketopimeloyl-[acp] methyl ester <=> 3-Hydroxypimeloyl-[acp] methyl ester. 3-Ketopimeloyl-[acp] methyl ester + NADPH + H+ <=> 3-Hydroxypimeloyl-[acp] methyl ester + NADP+ (R10120, EC 1.1.1.100). Catalysed by 3-oxoacyl-[acyl-carrier protein] reductase: PBP221_03560, PBP221_05730, PBP221_07570, fabG, PBP221_15200, PBP221_19680, PBP221_22840, PBP221_23910, PBP221_46320, PBP221_48460, PBP221_57850, PBP221_59020, PBP221_64140, PBP221_64930, PBP221_69040, PBP221_79000, PBP221_82890, PBP221_86110.
8. 3-Hydroxypimeloyl-[acp] methyl ester <=> Enoylpimeloyl-[acp] methyl ester. 3-Hydroxypimeloyl-[acp] methyl ester <=> Enoylpimeloyl-[acp] methyl ester + H2O (R10121, EC 4.2.1.59). Catalysed by 3-hydroxyacyl-[acyl-carrier-protein] dehydratase: fabZ.
9. Enoylpimeloyl-[acp] methyl ester <=> Pimeloyl-[acyl-carrier protein] methyl ester. Enoylpimeloyl-[acp] methyl ester + NADPH + H+ <=> Pimeloyl-[acyl-carrier protein] methyl ester + NADP+ (R10122, EC 1.3.1.10). Catalysed by enoyl-[acyl-carrier protein] reductase I: fabI.
10. Pimeloyl-[acyl-carrier protein] methyl ester <=> Pimeloyl-[acyl-carrier protein]. Reaction R09725.

## Reaction sequence 78 (genes listed for only part of it)
1. GTP <=> 2,5-Diamino-6-(5-phospho-D-ribosylamino)pyrimidin-4(3H)-one. GTP + 4 H2O <=> Formate + 2,5-Diamino-6-(5-phospho-D-ribosylamino)pyrimidin-4(3H)-one + 2 Orthophosphate (R00425, EC 3.5.4.25). Catalysed by GTP cyclohydrolase II: ribA (PBP221_43730); 3,4-dihydroxy 2-butanone 4-phosphate synthase / GTP cyclohydrolase II: ribBA (PBP221_06710).
2. 2,5-Diamino-6-(5-phospho-D-ribosylamino)pyrimidin-4(3H)-one <=> 5-Amino-6-(5'-phosphoribosylamino)uracil. 2,5-Diamino-6-(5-phospho-D-ribosylamino)pyrimidin-4(3H)-one + H2O <=> 5-Amino-6-(5'-phosphoribosylamino)uracil + Ammonia (R03459, EC 3.5.4.26). Catalysed by diaminohydroxyphosphoribosylaminopyrimidine deaminase / 5-amino-6-(5-phosphoribosylamino)uracil reductase: ribD (PBP221_06730).
3. 5-Amino-6-(5'-phosphoribosylamino)uracil <=> 5-Amino-6-(5'-phospho-D-ribitylamino)uracil. 5-Amino-6-(5'-phospho-D-ribitylamino)uracil + NADP+ <=> 5-Amino-6-(5'-phosphoribosylamino)uracil + NADPH + H+ (R03458, EC 1.1.1.193). Catalysed by diaminohydroxyphosphoribosylaminopyrimidine deaminase / 5-amino-6-(5-phosphoribosylamino)uracil reductase: ribD.
4. 5-Amino-6-(5'-phospho-D-ribitylamino)uracil <=> 5-Amino-6-(1-D-ribitylamino)uracil. Reaction R07280.
5. New starting compound: D-Ribulose 5-phosphate <=> L-3,4-Dihydroxybutan-2-one 4-phosphate. D-Ribulose 5-phosphate <=> L-3,4-Dihydroxybutan-2-one 4-phosphate + Formate (R07281, EC 4.1.99.12). Catalysed by 3,4-dihydroxy 2-butanone 4-phosphate synthase: ribB (PBP221_04350); 3,4-dihydroxy 2-butanone 4-phosphate synthase / GTP cyclohydrolase II: ribBA.
6. 5-Amino-6-(1-D-ribitylamino)uracil + L-3,4-Dihydroxybutan-2-one 4-phosphate <=> 6,7-Dimethyl-8-(D-ribityl)lumazine. 5-Amino-6-(1-D-ribitylamino)uracil + L-3,4-Dihydroxybutan-2-one 4-phosphate <=> 6,7-Dimethyl-8-(D-ribityl)lumazine + 2 H2O + Orthophosphate (R04457, EC 2.5.1.78). Catalysed by 6,7-dimethyl-8-ribityllumazine synthase: ribH (PBP221_06700).
7. 6,7-Dimethyl-8-(D-ribityl)lumazine <=> Riboflavin. 2 6,7-Dimethyl-8-(D-ribityl)lumazine <=> Riboflavin + 5-Amino-6-(1-D-ribitylamino)uracil (R00066, EC 2.5.1.9). Catalysed by riboflavin synthase: PBP221_06720.
8. Riboflavin <=> FMN. ATP + Riboflavin <=> ADP + FMN (R00549, EC 2.7.1.26). Catalysed by riboflavin kinase / FMN adenylyltransferase: PBP221_06210.
9. FMN <=> FAD. ATP + FMN <=> Diphosphate + FAD (R00161, EC 2.7.7.2). Catalysed by riboflavin kinase / FMN adenylyltransferase: PBP221_06210.

## Reaction sequence 79 (genes listed for only part of it)
1. D-Glyceraldehyde 3-phosphate + Pyruvate <=> 1-Deoxy-D-xylulose 5-phosphate. Pyruvate + D-Glyceraldehyde 3-phosphate <=> 1-Deoxy-D-xylulose 5-phosphate + CO2 (R05636, EC 2.2.1.7). Catalysed by 1-deoxy-D-xylulose-5-phosphate synthase: dxs (PBP221_36480), PBP221_62460.
2. 1-Deoxy-D-xylulose 5-phosphate <=> 2-C-Methyl-D-erythritol 4-phosphate. 2-C-Methyl-D-erythritol 4-phosphate + NADP+ <=> 1-Deoxy-D-xylulose 5-phosphate + NADPH + H+ (R05688, EC 1.1.1.267). Catalysed by 1-deoxy-D-xylulose-5-phosphate reductoisomerase: PBP221_12730.
3. 2-C-Methyl-D-erythritol 4-phosphate <=> 4-(Cytidine 5'-diphospho)-2-C-methyl-D-erythritol. 2-C-Methyl-D-erythritol 4-phosphate + CTP <=> 4-(Cytidine 5'-diphospho)-2-C-methyl-D-erythritol + Diphosphate (R05633, EC 2.7.7.60). Catalysed by 2-C-methyl-D-erythritol 4-phosphate cytidylyltransferase: ispD (PBP221_17630).
4. 4-(Cytidine 5'-diphospho)-2-C-methyl-D-erythritol <=> 2-Phospho-4-(cytidine 5'-diphospho)-2-C-methyl-D-erythritol. 4-(Cytidine 5'-diphospho)-2-C-methyl-D-erythritol + ATP <=> 2-Phospho-4-(cytidine 5'-diphospho)-2-C-methyl-D-erythritol + ADP (R05634, EC 2.7.1.148). Catalysed by 4-diphosphocytidyl-2-C-methyl-D-erythritol kinase: ispE (PBP221_03300).
5. 2-Phospho-4-(cytidine 5'-diphospho)-2-C-methyl-D-erythritol <=> 2-C-Methyl-D-erythritol 2,4-cyclodiphosphate. 2-Phospho-4-(cytidine 5'-diphospho)-2-C-methyl-D-erythritol <=> 2-C-Methyl-D-erythritol 2,4-cyclodiphosphate + CMP (R05637, EC 4.6.1.12). Catalysed by 2-C-methyl-D-erythritol 2,4-cyclodiphosphate synthase: ispF (PBP221_17620).
6. 2-C-Methyl-D-erythritol 2,4-cyclodiphosphate <=> 1-Hydroxy-2-methyl-2-butenyl 4-diphosphate. 2-C-Methyl-D-erythritol 2,4-cyclodiphosphate + 2 Reduced ferredoxin <=> 1-Hydroxy-2-methyl-2-butenyl 4-diphosphate + H2O + 2 Oxidized ferredoxin (R08689, EC 1.17.7.1). Catalysed by (E)-4-hydroxy-3-methylbut-2-enyl-diphosphate synthase: ispG (PBP221_11820). Alternatively: 1-Hydroxy-2-methyl-2-butenyl 4-diphosphate + H2O + Oxidized flavodoxin <=> 2-C-Methyl-D-erythritol 2,4-cyclodiphosphate + Reduced flavodoxin (R10859, EC 1.17.7.3). Catalysed by (E)-4-hydroxy-3-methylbut-2-enyl-diphosphate synthase: ispG.
7. 1-Hydroxy-2-methyl-2-butenyl 4-diphosphate <=> Isopentenyl diphosphate. 1-Hydroxy-2-methyl-2-butenyl 4-diphosphate + 2 Reduced ferredoxin + 2 H+ <=> Isopentenyl diphosphate + 2 Oxidized ferredoxin + H2O (R05884, EC 1.17.7.4). Catalysed by 4-hydroxy-3-methylbut-2-en-1-yl diphosphate reductase: ispH (PBP221_06330), ispH (PBP221_33290).
8. Isopentenyl diphosphate <=> Dimethylallyl diphosphate. Reaction R01123.

## Reaction sequence 80 (genes listed for only part of it)
1. Phenylacetic acid <=> Phenylacetyl-CoA. ATP + Phenylacetic acid + CoA <=> AMP + Diphosphate + Phenylacetyl-CoA (R02539, EC 6.2.1.30). Catalysed by phenylacetate-CoA ligase: paaK (PBP221_28760).
2. Phenylacetyl-CoA <=> 2-(1,2-Epoxy-1,2-dihydrophenyl)acetyl-CoA. Phenylacetyl-CoA + Oxygen + NADPH + H+ <=> 2-(1,2-Epoxy-1,2-dihydrophenyl)acetyl-CoA + H2O + NADP+ (R09838, EC 1.14.13.149). Catalysed by ring-1,2-phenylacetyl-CoA epoxidase subunit PaaA: paaA (PBP221_30460); ring-1,2-phenylacetyl-CoA epoxidase subunit PaaB: paaB (PBP221_30470); ring-1,2-phenylacetyl-CoA epoxidase subunit PaaC: paaC (PBP221_30480); ring-1,2-phenylacetyl-CoA epoxidase subunit PaaD: paaD (PBP221_30490); ring-1,2-phenylacetyl-CoA epoxidase subunit PaaE: paaE (PBP221_30500).
3. 2-(1,2-Epoxy-1,2-dihydrophenyl)acetyl-CoA <=> 2-Oxepin-2(3H)-ylideneacetyl-CoA (R09837, EC 5.3.3.18). Catalysed by 2-(1,2-epoxy-1,2-dihydrophenyl)acetyl-CoA isomerase: paaG (PBP221_28740).
4. 2-Oxepin-2(3H)-ylideneacetyl-CoA <=> 3-Oxo-5,6-dehydrosuberyl-CoA semialdehyde. Reaction R09836.
5. 3-Oxo-5,6-dehydrosuberyl-CoA semialdehyde <=> 3-Oxo-5,6-dehydrosuberyl-CoA. Reaction R09820.
6. 3-Oxo-5,6-dehydrosuberyl-CoA <=> 5-Carboxy-2-pentenoyl-CoA. 3-Oxo-5,6-dehydrosuberyl-CoA + CoA <=> 5-Carboxy-2-pentenoyl-CoA + Acetyl-CoA (R09839, EC 2.3.1.223). Catalysed by 2-(1,2-epoxy-1,2-dihydrophenyl)acetyl-CoA isomerase: paaG.
7. 5-Carboxy-2-pentenoyl-CoA <=> (3S)-3-Hydroxyadipyl-CoA. 5-Carboxy-2-pentenoyl-CoA + H2O <=> (3S)-3-Hydroxyadipyl-CoA (R06942, EC 4.2.1.17). Catalysed by enoyl-CoA hydratase: PBP221_28710, PBP221_48610, PBP221_58690.
8. (3S)-3-Hydroxyadipyl-CoA <=> 3-Oxoadipyl-CoA. (3S)-3-Hydroxyadipyl-CoA + NAD+ <=> 3-Oxoadipyl-CoA + NADH + H+ (R06941, EC 1.1.1.157). Catalysed by 3-hydroxybutyryl-CoA dehydrogenase: PBP221_22130, PBP221_35400, PBP221_66760, PBP221_67620.
9. 3-Oxoadipyl-CoA <=> Succinyl-CoA. Succinyl-CoA + Acetyl-CoA <=> CoA + 3-Oxoadipyl-CoA (R00829, EC 2.3.1.16). Catalysed by acetyl-CoA acyltransferase: PBP221_04030, PBP221_16700, PBP221_57880, PBP221_58280.

## Reaction sequence 81 (genes listed for only part of it)
1. L-Tryptophan <=> L-Formylkynurenine. L-Tryptophan + Oxygen <=> L-Formylkynurenine (R00678, EC 1.13.11.11). Catalysed by tryptophan 2,3-dioxygenase: kynA (PBP221_05290).
2. L-Formylkynurenine <=> L-Kynurenine. L-Formylkynurenine + H2O <=> Formate + L-Kynurenine (R01959, EC 3.5.1.9). Catalysed by arylformamidase: kynB (PBP221_05310).
3. L-Kynurenine <=> 3-Hydroxy-L-kynurenine. Reaction R01960.
4. 3-Hydroxy-L-kynurenine <=> 3-Hydroxyanthranilate. 3-Hydroxy-L-kynurenine + H2O <=> 3-Hydroxyanthranilate + L-Alanine (R02668, EC 3.7.1.3). Catalysed by kynureninase: kynU (PBP221_05300).
5. 3-Hydroxyanthranilate <=> 2-Amino-3-carboxymuconate semialdehyde. Reaction R02665.
6. 2-Amino-3-carboxymuconate semialdehyde <=> Quinolinate. Quinolinate + H2O <=> 2-Amino-3-carboxymuconate semialdehyde (R04293). Non-enzymatic.
7. Quinolinate <=> Nicotinate D-ribonucleotide. Reaction R03348 (nadC), as in step 3 of reaction sequence 16.
8. Nicotinate D-ribonucleotide <=> Deamino-NAD+. Reaction R03005 (PBP221_22900), as in step 4 of reaction sequence 16.
9. Deamino-NAD+ <=> NAD+. Reaction R00189 (nadE), as in step 5 of reaction sequence 16. Alternatively: Reaction R00257 (PBP221_23850), as in step 5 of reaction sequence 16.

## Reaction sequence 82
1. L-Glutamine <=> Carbamoyl phosphate. 2 ATP + L-Glutamine + HCO3- + H2O <=> 2 ADP + Orthophosphate + L-Glutamate + Carbamoyl phosphate (R00575, EC 6.3.5.5). Catalysed by carbamoyl-phosphate synthase large subunit: carB (PBP221_09400); carbamoyl-phosphate synthase small subunit: carA (PBP221_09390).
2. Carbamoyl phosphate <=> N-Carbamoyl-L-aspartate. Carbamoyl phosphate + L-Aspartate <=> Orthophosphate + N-Carbamoyl-L-aspartate (R01397, EC 2.1.3.2). Catalysed by aspartate carbamoyltransferase catalytic subunit: PBP221_25320, PBP221_40400.
3. N-Carbamoyl-L-aspartate <=> (S)-Dihydroorotate. (S)-Dihydroorotate + H2O <=> N-Carbamoyl-L-aspartate (R01993, EC 3.5.2.3). Catalysed by dihydroorotase: PBP221_25310, pyrC (PBP221_27500), PBP221_59050, PBP221_70660.
4. (S)-Dihydroorotate <=> Orotate. (S)-Dihydroorotate + Quinone <=> Orotate + Hydroquinone (R01868, EC 1.3.5.2). Catalysed by dihydroorotate dehydrogenase: PBP221_19260.
5. Orotate + 5-Phospho-alpha-D-ribose 1-diphosphate <=> Orotidine 5'-phosphate. Orotidine 5'-phosphate + Diphosphate <=> Orotate + 5-Phospho-alpha-D-ribose 1-diphosphate (R01870, EC 2.4.2.10). Catalysed by orotate phosphoribosyltransferase: PBP221_30600.
6. Orotidine 5'-phosphate <=> UMP. Orotidine 5'-phosphate <=> UMP + CO2 (R00965, EC 4.1.1.23). Catalysed by orotidine-5'-phosphate decarboxylase: pyrF (PBP221_27910).

## Reaction sequence 83 (genes listed for only part of it)
1. L-Leucine <=> 4-Methyl-2-oxopentanoate. L-Leucine + 2-Oxoglutarate <=> 4-Methyl-2-oxopentanoate + L-Glutamate (R01090, EC 2.6.1.42). Catalysed by branched-chain amino acid aminotransferase: PBP221_04730, PBP221_82290.
2. 4-Methyl-2-oxopentanoate + Enzyme N6-(lipoyl)lysine => [Dihydrolipoyllysine-residue (2-methylpropanoyl)transferase] S-(3-methylbutanoyl)dihydrolipoyllysine. Reaction R07601 then R07602.
3. [Dihydrolipoyllysine-residue (2-methylpropanoyl)transferase] S-(3-methylbutanoyl)dihydrolipoyllysine <=> 3-Methylbutanoyl-CoA + Enzyme N6-(dihydrolipoyl)lysine. Reaction R04097.
4. Enzyme N6-(dihydrolipoyl)lysine <=> Enzyme N6-(lipoyl)lysine. Reaction R07618 (lpdA, PBP221_46650), as in step 6 of reaction sequence 3.
5. From the product of step 3: 3-Methylbutanoyl-CoA <=> 3-Methylcrotonyl-CoA. 3-Methylbutanoyl-CoA + FAD <=> 3-Methylcrotonyl-CoA + FADH2 (R04095, EC 1.3.8.4, 1.3.8.7). Catalysed by acyl-CoA dehydrogenase: PBP221_05770, PBP221_22170, PBP221_41540, PBP221_71760, PBP221_78950; isovaleryl-CoA dehydrogenase: PBP221_50480.
6. 3-Methylcrotonyl-CoA <=> 3-Methylglutaconyl-CoA. ATP + 3-Methylcrotonyl-CoA + HCO3- <=> ADP + Orthophosphate + 3-Methylglutaconyl-CoA (R04138, EC 6.4.1.4). Catalysed by 3-methylcrotonyl-CoA carboxylase alpha subunit: PBP221_50450; 3-methylcrotonyl-CoA carboxylase beta subunit: PBP221_50470.
7. 3-Methylglutaconyl-CoA <=> (S)-3-Hydroxy-3-methylglutaryl-CoA. (S)-3-Hydroxy-3-methylglutaryl-CoA <=> 3-Methylglutaconyl-CoA + H2O (R02085, EC 4.2.1.18). Catalysed by methylglutaconyl-CoA hydratase: PBP221_50460.
8. (S)-3-Hydroxy-3-methylglutaryl-CoA <=> Acetoacetate. (S)-3-Hydroxy-3-methylglutaryl-CoA <=> Acetyl-CoA + Acetoacetate (R01360, EC 4.1.3.4). Catalysed by hydroxymethylglutaryl-CoA lyase: PBP221_01990, PBP221_34770, PBP221_48580, PBP221_67040, PBP221_75300.

## Reaction sequence 84 (genes listed for only part of it)
1. Sulfur-carrier protein <=> Adenylyl-[sulfur-carrier protein]. Reaction R07459.
2. Adenylyl-[sulfur-carrier protein] <=> Thiocarboxy-[sulfur-carrier protein]. Reaction R07461.
3. New starting compound: Glycine <=> Iminoglycine. Glycine + Oxygen <=> Iminoglycine + Hydrogen peroxide (R07463, EC 1.4.3.19). Catalysed by glycine oxidase: PBP221_29610.
4. 1-Deoxy-D-xylulose 5-phosphate + Iminoglycine + Thiocarboxy-[sulfur-carrier protein] <=> 2-[(2R,5Z)-2-Carboxy-4-methylthiazol-5(2H)-ylidene]ethyl phosphate. 1-Deoxy-D-xylulose 5-phosphate + Iminoglycine + Thiocarboxy-[sulfur-carrier protein] <=> 2-[(2R,5Z)-2-Carboxy-4-methylthiazol-5(2H)-ylidene]ethyl phosphate + Sulfur-carrier protein + 2 H2O (R10247, EC 2.8.1.10). Catalysed by thiazole synthase: PBP221_29590.
5. 2-[(2R,5Z)-2-Carboxy-4-methylthiazol-5(2H)-ylidene]ethyl phosphate <=> 2-(2-Carboxy-4-methylthiazol-5-yl)ethyl phosphate. Reaction R09977.
6. New starting compound: Aminoimidazole ribotide <=> 4-Amino-2-methyl-5-(phosphooxymethyl)pyrimidine. Aminoimidazole ribotide + S-Adenosyl-L-methionine <=> 4-Amino-2-methyl-5-(phosphooxymethyl)pyrimidine + 5'-Deoxyadenosine + L-Methionine + Formate + CO (R03472, EC 4.1.99.17). Catalysed by phosphomethylpyrimidine synthase: thiC (PBP221_10820).
7. 4-Amino-2-methyl-5-(phosphooxymethyl)pyrimidine <=> 4-Amino-5-hydroxymethyl-2-methylpyrimidine diphosphate. ATP + 4-Amino-2-methyl-5-(phosphooxymethyl)pyrimidine <=> ADP + 4-Amino-5-hydroxymethyl-2-methylpyrimidine diphosphate (R04509, EC 2.7.4.7). Catalysed by hydroxymethylpyrimidine/phosphomethylpyrimidine kinase: thiD (PBP221_12430), PBP221_25380.
8. 4-Amino-5-hydroxymethyl-2-methylpyrimidine diphosphate + 2-(2-Carboxy-4-methylthiazol-5-yl)ethyl phosphate <=> Thiamin monophosphate. 4-Amino-5-hydroxymethyl-2-methylpyrimidine diphosphate + 2-(2-Carboxy-4-methylthiazol-5-yl)ethyl phosphate <=> Thiamin monophosphate + Diphosphate + CO2 (R10712, EC 2.5.1.3). Catalysed by thiamine-phosphate pyrophosphorylase: thiE (PBP221_29580).
9. Thiamin monophosphate <=> Thiamin diphosphate. ATP + Thiamin monophosphate <=> ADP + Thiamin diphosphate (R00617, EC 2.7.4.16). Catalysed by thiamine-monophosphate kinase: thiL (PBP221_27870).

## Reaction sequence 85 (genes listed for only part of it)
1. D-Erythrose 4-phosphate <=> 4-Phospho-D-erythronate. Reaction R01825.
2. 4-Phospho-D-erythronate <=> 2-Oxo-3-hydroxy-4-phosphobutanoate. Reaction R04210.
3. 2-Oxo-3-hydroxy-4-phosphobutanoate <=> O-Phospho-4-hydroxy-L-threonine. O-Phospho-4-hydroxy-L-threonine + 2-Oxoglutarate <=> 2-Oxo-3-hydroxy-4-phosphobutanoate + L-Glutamate (R05085, EC 2.6.1.52). Catalysed by phosphoserine aminotransferase: serC.
4. O-Phospho-4-hydroxy-L-threonine <=> 2-Amino-3-oxo-4-phosphonooxybutyrate. O-Phospho-4-hydroxy-L-threonine + NAD+ <=> 2-Amino-3-oxo-4-phosphonooxybutyrate + NADH + H+ (R05681, EC 1.1.1.262). Catalysed by 4-hydroxythreonine-4-phosphate dehydrogenase: pdxA (PBP221_04140), PBP221_16010.
5. 2-Amino-3-oxo-4-phosphonooxybutyrate <=> 3-Amino-2-oxopropyl phosphate. 2-Amino-3-oxo-4-phosphonooxybutyrate <=> 3-Amino-2-oxopropyl phosphate + CO2 (R07406, EC 1.1.1.262). Catalysed by 4-hydroxythreonine-4-phosphate dehydrogenase: pdxA, PBP221_16010.
6. 3-Amino-2-oxopropyl phosphate <=> Pyridoxine phosphate. 3-Amino-2-oxopropyl phosphate + 1-Deoxy-D-xylulose 5-phosphate <=> Pyridoxine phosphate + Orthophosphate + 2 H2O (R05838, EC 2.6.99.2). Catalysed by pyridoxine 5-phosphate synthase: pdxJ (PBP221_09100).
7. Pyridoxine phosphate <=> Pyridoxal phosphate. Pyridoxine phosphate + Oxygen <=> Hydrogen peroxide + Pyridoxal phosphate (R00278, EC 1.4.3.5). Catalysed by pyridoxamine 5'-phosphate oxidase: pdxH (PBP221_05370).

## Reaction sequence 86 (genes listed for only part of it)
1. D-Glucose 1-phosphate <=> UDP-glucose. Reaction R00289 (galU, PBP221_84910), as in step 3 of reaction sequence 49.
2. UDP-glucose <=> UDP-glucuronate. UDP-glucose + H2O + 2 NAD+ <=> UDP-glucuronate + 2 NADH + 2 H+ (R00286, EC 1.1.1.22). Catalysed by UDPglucose 6-dehydrogenase: PBP221_08100, PBP221_16400.
3. UDP-glucuronate <=> beta-D-Glucuronoside. Reaction R01383.
4. beta-D-Glucuronoside <=> D-Glucuronate. Reaction R01478.
5. D-Glucuronate <=> L-Gulonate. L-Gulonate + NADP+ <=> D-Glucuronate + NADPH + H+ (R01481, EC 1.1.1.2). Catalysed by alcohol dehydrogenase (NADP+): PBP221_48800.
6. L-Gulonate <=> L-Gulono-1,4-lactone. L-Gulono-1,4-lactone + H2O <=> L-Gulonate (R02933, EC 3.1.1.17). Catalysed by gluconolactonase: PBP221_54710, PBP221_66660.
7. L-Gulono-1,4-lactone => Ascorbate. Reaction R03184 then R00647 or R10053.

## Reaction sequence 87 (genes listed for only part of it)
1. D-Glucuronate <=> D-Fructuronate. Reaction R01482.
2. D-Fructuronate <=> D-Mannonate. D-Mannonate + NAD+ <=> D-Fructuronate + NADH + H+ (R02454, EC 1.1.1.57). Catalysed by fructuronate reductase: PBP221_40680.
3. D-Mannonate <=> 2-Dehydro-3-deoxy-D-gluconate. D-Mannonate <=> 2-Dehydro-3-deoxy-D-gluconate + H2O (R05606, EC 4.2.1.8). Catalysed by mannonate dehydratase: PBP221_40690, PBP221_47760.
4. 2-Dehydro-3-deoxy-D-gluconate <=> 2-Dehydro-3-deoxy-6-phospho-D-gluconate. ATP + 2-Dehydro-3-deoxy-D-gluconate <=> ADP + 2-Dehydro-3-deoxy-6-phospho-D-gluconate (R01541, EC 2.7.1.45). Catalysed by 2-dehydro-3-deoxygluconokinase: PBP221_14710, PBP221_17880.
5. 2-Dehydro-3-deoxy-6-phospho-D-gluconate <=> Pyruvate + D-Glyceraldehyde 3-phosphate. Reaction R05605 (eda), as in step 4 of reaction sequence 47.

## Reaction sequence 88 (genes listed for only part of it)
1. Acetyl-CoA <=> Acetoacetyl-CoA. Reaction R00238 (PBP221_02120, PBP221_17870, PBP221_17930, PBP221_19700, PBP221_54120, PBP221_82270, PBP221_04030, PBP221_16700, PBP221_57880, PBP221_58280), as in step 28 of reaction sequence 2.
2. Acetoacetyl-CoA + Acetyl-CoA <=> (S)-3-Hydroxy-3-methylglutaryl-CoA. Reaction R01978.
3. (S)-3-Hydroxy-3-methylglutaryl-CoA <=> Acetoacetate + Acetyl-CoA. Reaction R01360 (PBP221_01990, PBP221_34770, PBP221_48580, PBP221_67040, PBP221_75300), as in step 8 of reaction sequence 83.
4. Acetoacetate <=> (R)-3-Hydroxybutanoate. (R)-3-Hydroxybutanoate + NAD+ <=> Acetoacetate + NADH + H+ (R01361, EC 1.1.1.30). Catalysed by 3-hydroxybutyrate dehydrogenase: PBP221_21910, PBP221_44550, PBP221_68670.
5. From the product of step 3: Acetoacetate <=> Acetone. Acetoacetate <=> Acetone + CO2 (R01366, EC 4.1.1.4). Catalysed by acetoacetate decarboxylase: PBP221_44560, PBP221_53820.

## Reaction sequence 89
1. Hydroxyproline <=> cis-4-Hydroxy-D-proline (R03296, EC 5.1.1.8). Catalysed by 4-hydroxyproline epimerase: PBP221_51040.
2. cis-4-Hydroxy-D-proline <=> 1-Pyrroline-4-hydroxy-2-carboxylate. cis-4-Hydroxy-D-proline + Acceptor <=> 1-Pyrroline-4-hydroxy-2-carboxylate + Reduced acceptor (R11428, EC 1.5.99.-). Catalysed by D-hydroxyproline dehydrogenase subunit beta: PBP221_51030.
3. 1-Pyrroline-4-hydroxy-2-carboxylate <=> 2,5-Dioxopentanoate. 1-Pyrroline-4-hydroxy-2-carboxylate + H2O <=> 2,5-Dioxopentanoate + Ammonia (R02280, EC 3.5.4.22). Catalysed by 1-pyrroline-4-hydroxy-2-carboxylate deaminase: PBP221_51050.
4. 2,5-Dioxopentanoate <=> 2-Oxoglutarate. 2,5-Dioxopentanoate + NADP+ + H2O <=> 2-Oxoglutarate + NADPH + H+ (R00264, EC 1.2.1.26, 1.2.1.3). Catalysed by aldehyde dehydrogenase (NAD+): PBP221_05820, PBP221_14380, PBP221_21250, PBP221_23900, PBP221_38610, PBP221_39850, PBP221_40040, PBP221_41390, PBP221_51180, PBP221_62910, PBP221_68720, PBP221_74800, PBP221_75020; 2,5-dioxopentanoate dehydrogenase: PBP221_38490, PBP221_48450, PBP221_54720, PBP221_61710, PBP221_72710, PBP221_77940.

## Reaction sequence 90
1. L-Ornithine <=> L-Glutamate 5-semialdehyde. L-Ornithine + 2-Oxoglutarate <=> L-Glutamate 5-semialdehyde + L-Glutamate (R00667, EC 2.6.1.13). Catalysed by ornithine--oxo-acid transaminase: PBP221_15730.
2. L-Glutamate 5-semialdehyde <=> (S)-1-Pyrroline-5-carboxylate. L-Glutamate 5-semialdehyde <=> (S)-1-Pyrroline-5-carboxylate + H2O (R03314). Non-enzymatic.
3. (S)-1-Pyrroline-5-carboxylate <=> L-Proline. L-Proline + NAD+ <=> (S)-1-Pyrroline-5-carboxylate + NADH + H+ (R01248, EC 1.5.1.2). Catalysed by pyrroline-5-carboxylate reductase: proC, PBP221_64370. Alternatively: Reaction R01251 (proC, PBP221_64370), as in step 4 of reaction sequence 60.
4. L-Proline <=> (S)-1-Pyrroline-5-carboxylate. Reaction R01253 (putA), as in step 1 of reaction sequence 70.

## Reaction sequence 91 (genes listed for only part of it)
1. D-Glucose 1-phosphate <=> CDP-glucose. CTP + D-Glucose 1-phosphate <=> Diphosphate + CDP-glucose (R00956, EC 2.7.7.33). Catalysed by glucose-1-phosphate cytidylyltransferase: rfbF (PBP221_25100).
2. CDP-glucose <=> CDP-4-dehydro-6-deoxy-D-glucose. CDP-glucose <=> CDP-4-dehydro-6-deoxy-D-glucose + H2O (R02426, EC 4.2.1.45). Catalysed by CDP-glucose 4,6-dehydratase: rfbG (PBP221_25110).
3. CDP-4-dehydro-6-deoxy-D-glucose <=> CDP-4-dehydro-3,6-dideoxy-D-glucose. CDP-4-dehydro-3,6-dideoxy-D-glucose + NAD+ + H2O <=> CDP-4-dehydro-6-deoxy-D-glucose + NADH + H+ (R03391, EC 1.17.1.1). Catalysed by CDP-4-dehydro-6-deoxyglucose reductase, E3: PBP221_06410. Alternatively: CDP-4-dehydro-3,6-dideoxy-D-glucose + NADP+ + H2O <=> CDP-4-dehydro-6-deoxy-D-glucose + NADPH + H+ (R03392, EC 1.17.1.1). Catalysed by CDP-4-dehydro-6-deoxyglucose reductase, E3: PBP221_06410.
4. CDP-4-dehydro-3,6-dideoxy-D-glucose <=> CDP-abequose. Reaction R08711.

## Reaction sequence 92 (genes listed for only part of it)
1. L-Glutamate <=> 4-Aminobutanoate. Reaction R00261.
2. 4-Aminobutanoate <=> Succinate semialdehyde. 4-Aminobutanoate + 2-Oxoglutarate <=> Succinate semialdehyde + L-Glutamate (R01648, EC 2.6.1.19). Catalysed by 4-aminobutyrate aminotransferase: PBP221_51590.

The pathway described above: Metabolic pathways - Paraburkholderia sp. 22B1P
KEGG pathway pazz01100
